reduced_model_S26 (LewisLabUCSD/iCHO3K): FATTY ACID METABOLISM (part 9 of 9)
Organism: an organism or community that the file does not name
1426 reactions and 129 genes.

1270. Enoyl Coenzyme A Hydratase
   10 h2o + 10 coenzyme a + 10 nicotinamide adenine dinucleotide + 7 flavin adenine dinucleotide oxidized + 10z,13z,16z-docosatrienoyl coenzyme a -> 11 acetyl-coa + 10 proton + 10 nicotinamide adenine dinucleotide - reduced + 7 flavin adenine dinucleotide reduced  (mitochondrion)
   Genes: Hsd17b10 or Acadvl or Acadl or Acadm or Echs1 or Hadhb or Acaa2 or Acad9

1271. Enoyl Coenzyme A Hydratase
   9 h2o + 9 coenzyme a + 9 nicotinamide adenine dinucleotide + 6 flavin adenine dinucleotide oxidized + 11z,14z,17z-eicosatrienoyl coenzyme a -> 10 acetyl-coa + 9 proton + 9 nicotinamide adenine dinucleotide - reduced + 6 flavin adenine dinucleotide reduced  (mitochondrion)
   Genes: Hsd17b10 or Acadvl or Acadl or Acadm or Echs1 or Hadhb or Acaa2 or Acad9

1272. Enoyl Coenzyme A Hydratase
   10 h2o + 10 coenzyme a + 10 nicotinamide adenine dinucleotide + 7 flavin adenine dinucleotide oxidized + 13z,16z,19z-docosatrienoyl coenzyme a -> 11 acetyl-coa + 10 proton + 10 nicotinamide adenine dinucleotide - reduced + 7 flavin adenine dinucleotide reduced  (mitochondrion)
   Genes: Hsd17b10 or Acadvl or Acadl or Acadm or Echs1 or Hadhb or Acaa2 or Acad9

1273. Enoyl Coenzyme A Hydratase
   10 h2o + 10 coenzyme a + 10 nicotinamide adenine dinucleotide + 6 flavin adenine dinucleotide oxidized + 10z,13z,16z,19z-docosatetraenoyl coenzyme a -> 11 acetyl-coa + 10 proton + 10 nicotinamide adenine dinucleotide - reduced + 6 flavin adenine dinucleotide reduced  (mitochondrion)
   Genes: Hsd17b10 or Acadvl or Acadl or Acadm or Echs1 or Hadhb or Acaa2 or Acad9

1274. lipase, extracellular
   h2o + Diacylglycerol -> proton + rtotal c + monoacylglycerol 2  (extracellular space)
   Genes: Lipe

1275. Acylglycerol Lipase, extracellular
   h2o + monoacylglycerol 2 -> proton + glycerol + r total 2 position  (extracellular space)
   Genes: Lipe

1276. EC:6.2.1.3
   coenzyme a + atp c10h12n5o13p3 + octadecenoate (n-c18:1) -> amp c10h12n5o7p + diphosphate + 9-octadecenoyl-coa; cis-9-octadecenoyl-coa  (endoplasmic reticulum)
   Genes: LOC100773414 or Slc27a6 or Slc27a3 or Slc27a4 or Acsl1 or Slc27a2 or Acsl3

1277. fatty-acyl-CoA elongase (n-C20:1CoA)
   proton + 9-octadecenoyl-coa; cis-9-octadecenoyl-coa + malonyl-coa -> co2 + coenzyme a + (11Z)-3-oxoicosa-11-enoyl-CoA  (endoplasmic reticulum)
   Genes: Elovl5 or LOC100763438

1278. Hydroxysteroid 17-Beta Dehydrogenase 2 (n-C20:1CoA)
   proton + nicotinamide adenine dinucleotide phosphate - reduced + (11Z)-3-oxoicosa-11-enoyl-CoA <-> nicotinamide adenine dinucleotide phosphate + 3(s)-hydroxy-11-cis-eicosenoyl-coa  (endoplasmic reticulum)

1279. Hydroxy-Acyl-CoA Dehydrogenase (n-C20:1CoA)
   3(s)-hydroxy-11-cis-eicosenoyl-coa <-> h2o + trans,cis-2,11-eicosadienoyl-coa  (endoplasmic reticulum)
   Genes: Ehhadh

1280. Trans-2,3-Enoyl-CoA Reductase (n-C20:1CoA)
   proton + nicotinamide adenine dinucleotide phosphate - reduced + trans,cis-2,11-eicosadienoyl-coa <-> nicotinamide adenine dinucleotide phosphate + cis-13-eicosenoyl-coa  (endoplasmic reticulum)
   Genes: Tecr or Tecrl

1281. fatty-acyl-CoA elongase (n-C22:1CoA)
   proton + malonyl-coa + cis-13-eicosenoyl-coa -> co2 + coenzyme a + 3-oxo-13cis-docosenoyl-coa  (endoplasmic reticulum)
   Genes: Elovl1 or Elovl7 or Elovl5 or Elovl4 or Elovl3 or Elovl2 or LOC100763438

1282. transport into the mitochondria from cytosol (carnitine)
   propionyl-carnitine [cytosol] -> propionyl-carnitine [mitochondrion]
   Genes: Slc25a20

1283. carnitine O-aceyltransferase, mitochondrial
   coenzyme a + propionyl-carnitine -> propanoyl-coa + l-carnitine  (mitochondrion)
   Genes: Crat

1284. Phytanoyl-CoA dioxygenase, peroxisomal, EC 1.14.11.18
   o2 + 2-oxoglutarate + phytanoyl-coa(4-) -> co2 + succinate + 2-hydroxyphytanoyl-coa  (peroxisome)
   Genes: Phyh

1285. 2-Hydroxyphytanoyl Coenzyme A Lyase, EC 4.1.2
   2-hydroxyphytanoyl-coa -> formyl-coa(4-) + pristanal c  (peroxisome)
   Genes: Hacl1

1286. aldehyde dehydrogenase (pristanal, NAD)
   h2o + nicotinamide adenine dinucleotide + pristanal c <-> 2 proton + nicotinamide adenine dinucleotide - reduced + pristanic acid  (peroxisome)

1287. RE0578
   h2o + docosanoyl coenzyme a <-> coenzyme a + proton + behenate, docosanoate  (mitochondrion)
   Genes: LOC100772859 or Acot7

1288. Alpha-Methylacyl Coenzyme A Racemase
   25(s)-trihydroxycoprostanoyl coenzyme a <-> (25r)-3alpha,7alpha,12alpha-trihydroxy-5beta-cholestan-26-oyl coenzyme a  (mitochondrion)
   Genes: LOC100758278

1289. Alpha-Methylacyl Coenzyme A Racemase
   25(s)-trihydroxycoprostanoyl coenzyme a <-> 3alpha,7alpha,12alpha-trihydroxy-5beta-cholestanoyl-coa  (peroxisome)
   Genes: LOC100758278

1290. Enoyl Coenzyme A Hydratase
   h2o + trans-2-cis-8-tetradecadienoyl coenzyme a <-> (3s)-3-hydroxy-cis-8-tetradecenoyl coenzyme a  (mitochondrion)
   Genes: Echs1 or Hadha or Ehhadh

1291. 3-Hydroxyacyl Coenzyme A Dehydrogenase
   nicotinamide adenine dinucleotide + (3s)-3-hydroxy-cis-8-tetradecenoyl coenzyme a <-> proton + nicotinamide adenine dinucleotide - reduced + 3-oxo-cis-8-tetradecenoyl coenzyme a  (mitochondrion)
   Genes: Hadha or Ehhadh or Hadh or Hsd17b10 or Hadhb

1292. Long-Chain-Fatty-Acid- Coenzyme A Ligase
   coenzyme a + atp c10h12n5o13p3 + alpha-linolenic acid, c18:3, n-3 <-> amp c10h12n5o7p + diphosphate + (9Z,12Z,15Z-Octadecatrienoyl) coenzyme A  (endoplasmic reticulum)
   Genes: Slc27a2 or Acsl3

1293. Long-Chain-Fatty-Acid- Coenzyme A Ligase
   coenzyme a + 5,8,11,14,17-eicosapentenoic acid + atp c10h12n5o13p3 <-> amp c10h12n5o7p + timnodonyl coenzyme a + diphosphate  (endoplasmic reticulum)
   Genes: Acsl3

1294. fatty-acyl-CoA elongase (n-C22:5CoA)
   proton + timnodonyl coenzyme a + malonyl-coa -> co2 + coenzyme a + 3-oxo-docosa-7,10,13,16,19-all-cis-pentaenoyl-coa  (endoplasmic reticulum)
   Genes: Elovl5 or Elovl2

1295. Hydroxysteroid 17-Beta Dehydrogenase 2 (n-C22:5CoA)
   proton + nicotinamide adenine dinucleotide phosphate - reduced + 3-oxo-docosa-7,10,13,16,19-all-cis-pentaenoyl-coa <-> nicotinamide adenine dinucleotide phosphate + 3(s)-hydroxy-docosa-7,10,13,16,19-all-cis-pentaenoyl-coa  (endoplasmic reticulum)
   Genes: Hsd17b12

1296. Hydroxy-Acyl-CoA Dehydrogenase (n-C22:5CoA)
   3(s)-hydroxy-docosa-7,10,13,16,19-all-cis-pentaenoyl-coa <-> h2o + 2-trans-7,10,13,16,19-all-cis-docosahexaenoyl-coa  (endoplasmic reticulum)
   Genes: Hacd3 or Hacd2 or Hacd1 or Hacd4

1297. Acyl Coenzyme A Oxidase
   o2 + tetracosahexaenoyl coenzyme a -> hydrogen peroxide + trans-2-all-cis-6,9,12,15,18,21-tetracosaheptaenoyl coenzyme a  (peroxisome)
   Genes: Acox3 or Acox1

1298. Acyl Coenzyme A Oxidase
   o2 + tetracosapentaenoyl coenzyme a, n-6 -> hydrogen peroxide + trans-2-all-cis-6,9,12,15,18-tetracosahexaenoyl coenzyme a  (peroxisome)
   Genes: Acox3 or Acox1

1299. Acyl Coenzyme A Oxidase
   o2 + 25(s)-trihydroxycoprostanoyl coenzyme a -> hydrogen peroxide + 3alpha,7alpha,12alpha-trihydroxy-5beta-cholest-24-enoyl coenzyme a  (mitochondrion)
   Genes: Acox1

1300. Acyl Coenzyme A Oxidase
   o2 + 25(s)-trihydroxycoprostanoyl coenzyme a -> hydrogen peroxide + 3alpha,7alpha,12alpha-trihydroxy-5beta-cholest-24-enoyl-coa  (peroxisome)
   Genes: Acox3 or Acox1

1301. Palmitate:CoA ligase (AMP-forming) Fatty acid metabolism EC:6.2.1.3
   coenzyme a + atp c10h12n5o13p3 + hexadecanoate (n-c16:0) -> amp c10h12n5o7p + diphosphate + palmitoyl-coa (n-c16:0coa)  (endoplasmic reticulum)
   Genes: Acsl4 or Acsl3 or Acsbg2 or Slc27a2 or Acsl1 or Acsl6 or Acsl5

1302. palmitoyl-CoA desaturase (n-C16:0CoA -> n-C16:1CoA)
   o2 + 2 proton + 2 ferrocytochrome b5 + palmitoyl-coa (n-c16:0coa) -> 2 h2o + 2 ferricytochrome b5 + hexadec-2-enoyl-CoA  (endoplasmic reticulum)
   Genes: Scd5

1303. fatty-acyl-CoA elongase (n-C18:1CoA)
   proton + hexadec-2-enoyl-CoA + malonyl-coa -> co2 + coenzyme a + 3-oxo-(9Z)-octadecenoyl-CoA  (endoplasmic reticulum)
   Genes: LOC100763438 or Elovl5

1304. Hydroxysteroid 17-Beta Dehydrogenase 2 (n-C18:1CoA)
   proton + nicotinamide adenine dinucleotide phosphate - reduced + 3-oxo-(9Z)-octadecenoyl-CoA <-> nicotinamide adenine dinucleotide phosphate + (S)-3-hyroxy-(9Z)-octadecenoyl-CoA  (endoplasmic reticulum)

1305. Hydroxy-Acyl-CoA Dehydrogenase (n-C18:1CoA)
   (S)-3-hyroxy-(9Z)-octadecenoyl-CoA <-> h2o + (2E,9Z)-octadecadienoyl-CoA(4-)  (endoplasmic reticulum)
   Genes: Ehhadh

1306. Palmitoyl-CoA:L-carnitine O-palmitoyltransferase Fatty acid metabolism EC:2.3.1.21
   l-carnitine + hexadec-2-enoyl-CoA <-> coenzyme a + Hexadecenoyl carnitine  (endoplasmic reticulum)

1307. fatty-acyl-CoA elongase (n-C18:0CoA), EC 2.3.1.199
   proton + palmitoyl-coa (n-c16:0coa) + malonyl-coa -> co2 + coenzyme a + 3-oxooctadecanoyl-coa(4-)  (endoplasmic reticulum)
   Genes: Elovl1 or Elovl7 or Elovl3 or Elovl4

1308. Hydroxysteroid 17-Beta Dehydrogenase 2 (n-C18:0CoA), EC 1.1.1.211, 1.1.1.330
   proton + nicotinamide adenine dinucleotide phosphate - reduced + 3-oxooctadecanoyl-coa(4-) <-> nicotinamide adenine dinucleotide phosphate + 3-hydroxyoctadecanoyl-coa(4-)  (endoplasmic reticulum)
   Genes: Hsd17b2 or Hsd17b12

1309. Hydroxy-Acyl-CoA Dehydrogenase (n-C18:0CoA)
   3-hydroxyoctadecanoyl-coa(4-) <-> h2o + trans-octadec-2-enoyl-coa  (endoplasmic reticulum)
   Genes: Hacd2 or Hacd1

1310. Octanoyl-CoA:L-carnitine O-octanoyltransferase EC:2.3.1.137
   coenzyme a + octanoyl carnitine -> l-carnitine + octanoyl-coa (n-c8:0coa)  (mitochondrion)
   Genes: Crat or Cpt2

1311. (5-Glutamyl)-peptide:amino-acid 5-glutamyltransferase Arachidonic acid metabolism EC:2.3.2.2, EC 3.4.19.14
   h2o + leukotriene c4 er <-> l-glutamate(1-) + leukotriene d4 er  (cytosol)
   Genes: Ggt5 or Ggt1

1312. 3-hydroxyacyl-CoA dehydrogenase (n-C10:0)
   nicotinamide adenine dinucleotide + (s)-3-hydroxydecanoyl-coa -> proton + nicotinamide adenine dinucleotide - reduced + 3-oxodecanoyl-coa  (mitochondrion)
   Genes: Hadha or Ehhadh or Hadh or Hsd17b10 or Hadhb

1313. acetyl-CoA C-acyltransferase (n-C10:0)
   coenzyme a + 3-oxodecanoyl-coa -> acetyl-coa + octanoyl-coa (n-c8:0coa)  (mitochondrion)
   Genes: Acaa2 or Hadhb or Scp2

1314. EC:6.2.1.3
   coenzyme a + atp c10h12n5o13p3 + hexadecenoate (n-c16:1) -> amp c10h12n5o7p + diphosphate + trans-hexadec-2-enoyl-coa  (endoplasmic reticulum)
   Genes: Acsl4 or Acsl3 or Acsbg2 or Slc27a2 or Acsl1 or Acsl6 or Acsl5

1315. Long-Chain-Fatty-Acid---Coa Ligase
   8 proton + coenzyme a + stearidonic acid c18:4, n-3 + atp c10h12n5o13p3 -> amp c10h12n5o7p + diphosphate + stearoyl-coa (n-c18:0coa)  (endoplasmic reticulum)
   Genes: Slc27a1 or Slc27a4 or Acsl4 or Acsl3 or Acsbg2 or Slc27a2 or Acsl1 or Acsl6 or Acsl5 or Acsbg1 or Slc27a3

1316. EC:6.2.1.3
   coenzyme a + atp c10h12n5o13p3 + octadecenoate (n-c18:1) -> amp c10h12n5o7p + diphosphate + octadecenoyl-coa (n-c18:1coa)  (endoplasmic reticulum)
   Genes: Acsl4 or Acsl3 or Acsbg2 or Slc27a2 or Acsl1 or Acsl6 or Acsl5

1317. RE3224
   proton + octadecenoyl-coa (n-c18:1coa) + malonyl-coa -> co2 + coenzyme a + (11Z)-3-oxoicosa-11-enoyl-CoA  (endoplasmic reticulum)
   Genes: LOC100763438 or Elovl5

1318. EC:6.2.1.3
   coenzyme a + atp c10h12n5o13p3 + Linoleic Acid -> amp c10h12n5o7p + diphosphate + linoleic coenzyme a  (endoplasmic reticulum)
   Genes: Acsl4 or Acsl3 or Acsbg2 or Slc27a2 or Acsl1 or Acsl6 or Acsl5

1319. RE3161R
   proton + linoleic coenzyme a + malonyl-coa -> co2 + coenzyme a + 3-oxoeicosa-cis,cis-11,14-dienoyl coenzyme a  (endoplasmic reticulum)
   Genes: Elovl1 or Elovl2 or Elovl3 or Elovl4 or Elovl5 or LOC100763438 or Elovl7

1320. RE3162R
   proton + nicotinamide adenine dinucleotide phosphate - reduced + 3-oxoeicosa-cis,cis-11,14-dienoyl coenzyme a <-> nicotinamide adenine dinucleotide phosphate + (3s)-hydroxy-eicosa-cis,cis-11,14-dienoyl coenzyme a  (endoplasmic reticulum)
   Genes: Tecr

1321. RE3163R
   (3s)-hydroxy-eicosa-cis,cis-11,14-dienoyl coenzyme a <-> h2o + trans,cis,cis-2,11,14-eicosatrienoyl coenzyme a  (endoplasmic reticulum)
   Genes: Ehhadh

1322. linoleoyl-CoA:L-carnitine O-linoleoyltransferase
   l-carnitine + linoleic coenzyme a <-> coenzyme a + linoleyl carnitine  (endoplasmic reticulum)
   Genes: Cpt1a and Cpt2

1323. EC:6.2.1.3
   coenzyme a + atp c10h12n5o13p3 + alpha-linolenic acid, c18:3, n-3 -> amp c10h12n5o7p + diphosphate + gamma-linolenoyl-coa  (endoplasmic reticulum)
   Genes: Acsl4 or Acsl3 or Acsbg2 or Slc27a2 or Acsl1 or Acsl6 or Acsl5

1324. fatty-acyl-CoA elongase (n-C20:31CoA)
   proton + gamma-linolenoyl-coa + malonyl-coa -> co2 + coenzyme a + 3-oxo-dihomo-gama-linolenoyl-coa  (endoplasmic reticulum)
   Genes: Elovl7 or Elovl5

1325. Hydroxysteroid 17-Beta Dehydrogenase 2 (n-C20:31CoA)
   proton + nicotinamide adenine dinucleotide phosphate - reduced + 3-oxo-dihomo-gama-linolenoyl-coa <-> nicotinamide adenine dinucleotide phosphate + 3(s)-hydroxy-dihomo-gama-linolenoyl coenzyme a  (endoplasmic reticulum)
   Genes: Hsd17b12

1326. Hydroxy-Acyl-CoA Dehydrogenase (n-C20:31CoA)
   3(s)-hydroxy-dihomo-gama-linolenoyl coenzyme a <-> h2o + (2E,8Z,11Z,14Z)-icosatetraenoyl-CoA(4-)  (endoplasmic reticulum)
   Genes: Hacd3 or Hacd2 or Hacd1 or Hacd4

1327. EC:6.2.1.3
   coenzyme a + atp c10h12n5o13p3 + gamma-linolenic acid -> amp c10h12n5o7p + diphosphate + gamma-linolenoyl-coa  (endoplasmic reticulum)
   Genes: Acsl4 or Acsl3 or Acsbg2 or Slc27a2 or Acsl1 or Acsl6 or Acsl5

1328. EC:6.2.1.3, EC 6.2.1.15
   coenzyme a + atp c10h12n5o13p3 + arachidonic acid -> amp c10h12n5o7p + diphosphate + c20:4-coa  (endoplasmic reticulum)
   Genes: Acsl4 or Acsl3 or Acsbg2 or Slc27a2 or Acsl1 or Acsl6 or Acsl5

1329. fatty-acyl-CoA elongase (n-C22:4CoA)
   proton + c20:4-coa + malonyl-coa -> co2 + coenzyme a + 3-oxo-cis-15-tetracosaenoyl-coa  (endoplasmic reticulum)
   Genes: Elovl5 or Elovl2

1330. RE3151R
   proton + c20:4-coa + malonyl-coa -> co2 + coenzyme a + (7Z,10Z,13Z,16Z)-3-oxodocosatetraenoyl-CoA(4-)  (endoplasmic reticulum)
   Genes: Elovl1 or Elovl2 or Elovl3 or Elovl4 or Elovl5 or LOC100763438 or Elovl7

1331. RE3152R
   proton + nicotinamide adenine dinucleotide phosphate - reduced + (7Z,10Z,13Z,16Z)-3-oxodocosatetraenoyl-CoA(4-) <-> nicotinamide adenine dinucleotide phosphate + 3(s)-hydroxy-docosa-7,10,13,16-all-cis-tetraenoyl-coa  (endoplasmic reticulum)
   Genes: Tecr

1332. arachidonoyl-CoA:L-carnitine O-arachidonoyltransferase
   c20:4-coa + l-carnitine <-> coenzyme a + c20:4 carnitine  (endoplasmic reticulum)
   Genes: Cpt1a and Cpt2

1333. EC:6.2.1.3
   coenzyme a + atp c10h12n5o13p3 + hexadecenoate (n-c16:1) -> amp c10h12n5o7p + diphosphate + hexadec-2-enoyl-CoA  (endoplasmic reticulum)
   Genes: Acsl4 or Acsl3 or Acsbg2 or Slc27a2 or Acsl1 or Acsl6 or Acsl5

1334. Malonoyl-CoA:L-carnitine O-malonoyltransferase
   proton + l-carnitine + malonyl-coa <-> coenzyme a + Malonylcarnitine  (endoplasmic reticulum)
   Genes: Cpt1a or Cpt2

1335. Malonoyl-CoA:L-carnitine O-malonoyltransferase
   coenzyme a + Malonylcarnitine -> proton + l-carnitine + malonyl coa c24h33n7o19p3s  (mitochondrion)
   Genes: Crat or Cpt2

1336. Malonyl-CoA Decarboxylase, mitochondrial, EC 4.1.1.9
   proton + malonyl coa c24h33n7o19p3s -> acetyl-coa + co2  (mitochondrion)
   Genes: Mlycd

1337. Malonoyl-CoA:L-carnitine O-malonoyltransferase
   coenzyme a + Malonylcarnitine -> proton + l-carnitine + malonyl coa c24h33n7o19p3s  (peroxisome)
   Genes: Crat or Crot

1338. carnitine dimethyl nonanoyl transferase, revsible, peroxisomal
   l-carnitine + 4,8 dimethylnonanoyl-coa <-> coenzyme a + 4,8 dimethylnonanoyl carnitine  (peroxisome)
   Genes: Crat or Crot

1339. carnitine O-aceyltransferase, peroxisomal
   l-carnitine + propanoyl-coa <-> coenzyme a + propionyl-carnitine  (peroxisome)
   Genes: Crat

1340. linoleoyl-CoA:L-carnitine O-linoleoyltransferase
   l-carnitine + linoleic coenzyme a -> coenzyme a + linoleyl carnitine  (peroxisome)
   Genes: Cpt1a and Cpt2

1341. Malonyl-CoA Decarboxylase peroxisomal, EC 4.1.1.9
   proton + malonyl coa c24h33n7o19p3s -> acetyl-coa + co2  (peroxisome)
   Genes: Mlycd

1342. mitochondrial acyl-CoA thioesterase (C18:4)
   h2o + glutaryl coenzyme a -> coenzyme a + proton + glutarate  (mitochondrion)
   Genes: Acot9 or Acot13 or Them4

1343. 3-hydroxyacyl-CoA dehydratase (pristanoyl-CoA)
   h2o + trans-2,3-dehydropristanoyl coenzyme a <-> 3(r)-hydroxy-pristanoyl-coa  (peroxisome)
   Genes: Hsd17b4 or Ehhadh

1344. 3-hydroxyacyl-CoA dehydrogenase (pristanoyl-CoA)
   nicotinamide adenine dinucleotide + 3(r)-hydroxy-pristanoyl-coa -> proton + nicotinamide adenine dinucleotide - reduced + 3-ketopristanoyl-coa  (peroxisome)
   Genes: Hsd17b4 or Ehhadh

1345. propanoyl-CoA C-acyltransferase (pristanoyl-CoA)
   coenzyme a + 3-ketopristanoyl-coa -> propanoyl-coa + 4,8,12-Trimethyltridecanoyl-CoA  (peroxisome)
   Genes: Scp2 or Scp2d1

1346. Propionyl Coenzyme A C2-Trimethyltridecanoyltransferase
   coenzyme a + 3-oxo-(2s,6r,10r)-trimethyl-hendecanoyl-coa <-> 4,8 dimethylnonanoyl-coa + propanoyl-coa  (peroxisome)
   Genes: Scp2

1347. alpha-Methylacyl-CoA racemase (trimethyltridecanoyl-CoA)
   4,8,12-Trimethyltridecanoyl-CoA <-> (4s,8r,12r)-trimethyl tridecanoyl-coa  (peroxisome)
   Genes: LOC100758278

1348. acyl-CoA oxidase (trimethyltridecanoyl-CoA)
   o2 + (4s,8r,12r)-trimethyl tridecanoyl-coa -> hydrogen peroxide + (4r,8r,12r)-trimethyl-2e-tridecenoyl coenzyme a  (peroxisome)
   Genes: Acox3

1349. 3-hydroxyacyl-CoA dehydratase (trimethyltridecanoyl-CoA)
   h2o + (4r,8r,12r)-trimethyl-2e-tridecenoyl coenzyme a <-> 3(r)-hydroxy-(4r,8r,12r)-trimethyl-tridecanoyl coenzyme a  (peroxisome)
   Genes: Hsd17b4 or Ehhadh

1350. 3-hydroxyacyl-CoA dehydrogenase (trimethyltridecanoyl-CoA)
   nicotinamide adenine dinucleotide + 3(r)-hydroxy-(4r,8r,12r)-trimethyl-tridecanoyl coenzyme a -> proton + nicotinamide adenine dinucleotide - reduced + 3-oxo-(4r,8r,12r)-trimethyl-tridecanoyl coenzyme a  (peroxisome)
   Genes: Hsd17b4 or Ehhadh

1351. acetyl-CoA C-acyltransferase (trimethyltridecanoyl-CoA)
   coenzyme a + 3-oxo-(4r,8r,12r)-trimethyl-tridecanoyl coenzyme a -> acetyl-coa + (2r,6r,10r)-trimethyl-hendecanoyl coenzyme a  (peroxisome)
   Genes: LOC100754813 or LOC100753943

1352. alpha-Methylacyl-CoA racemase (trimethyl-tridecanoyl-CoA)
   (2r,6r,10r)-trimethyl-hendecanoyl coenzyme a <-> (2s,6r,10r)-trimethyl-hendecanoyl coenzyme a  (peroxisome)
   Genes: LOC100758278

1353. acyl-CoA oxidase (trimethyl-tridecanoyl-CoA)
   o2 + (2s,6r,10r)-trimethyl-hendecanoyl coenzyme a -> hydrogen peroxide + (2s,6r,10r)-trimethyl-(2e)-hendecenoyl-coa  (peroxisome)
   Genes: Acox3

1354. 3-hydroxyacyl-CoA dehydratase (trimethyl-tridecanoyl-CoA)
   h2o + (2s,6r,10r)-trimethyl-(2e)-hendecenoyl-coa <-> 3(r)-hydroxy-(2s,6r,10)-trimethyl-hendecanoyl-coa  (peroxisome)
   Genes: Hsd17b4 or Ehhadh

1355. 3-hydroxyacyl-CoA dehydrogenase (trimethyl-tridecanoyl-CoA)
   nicotinamide adenine dinucleotide + 3(r)-hydroxy-(2s,6r,10)-trimethyl-hendecanoyl-coa -> proton + nicotinamide adenine dinucleotide - reduced + 3-oxo-(2s,6r,10r)-trimethyl-hendecanoyl-coa  (peroxisome)
   Genes: Hsd17b4 or Ehhadh

1356. propanoyl-CoA C-acyltransferase (trimethyltridecanoyl-CoA)
   coenzyme a + 3-oxo-(2s,6r,10r)-trimethyl-hendecanoyl-coa -> 4,8 dimethylnonanoyl-coa + propanoyl-coa  (peroxisome)
   Genes: Scp2 or Scp2d1

1357. 3-Hydroxyacyl Coenzyme A Dehydrogenase
   nicotinamide adenine dinucleotide + 3(r)-hydroxy-(2s,6r,10)-trimethyl-hendecanoyl coenzyme a <-> proton + nicotinamide adenine dinucleotide - reduced + 3-oxo-(2s,6r,10r)-trimethyl-hendecanoyl-coa  (peroxisome)
   Genes: Hsd17b4 or Ehhadh

1358. Alpha-Methylacyl Coenzyme A Racemase
   (2s,6r,10r)-trimethyl-hendecanoyl coenzyme a <-> (2r,6r,10r)-trimethyl-hendecanoyl coenzyme a  (peroxisome)
   Genes: LOC100758278

1359. Acyl Coenzyme A Oxidase
   o2 + (2s,6r,10r)-trimethyl-hendecanoyl coenzyme a -> hydrogen peroxide + (2s,6r,10r)-trimethyl-2e-hendecenoyl coenzyme a  (peroxisome)
   Genes: Acox3 or Acox1

1360. Enoyl Coenzyme A Hydratase
   h2o + (2s,6r,10r)-trimethyl-2e-hendecenoyl coenzyme a <-> 3(r)-hydroxy-(2s,6r,10)-trimethyl-hendecanoyl coenzyme a  (peroxisome)
   Genes: Ehhadh

1361. Acyl Coenzyme A Oxidase
   o2 + 4,8,12-Trimethyltridecanoyl-CoA -> hydrogen peroxide + (4r,8r,12r)-trimethyl-2e-tridecenoyl coenzyme a  (peroxisome)
   Genes: Acox3 or Acox1

1362. 3-Hydroxyacyl Coenzyme A Dehydrogenase
   nicotinamide adenine dinucleotide + 3(r)-hydroxy-pristanoyl-coa <-> proton + nicotinamide adenine dinucleotide - reduced + 3-oxopristanoyl coenzyme a  (peroxisome)
   Genes: Hsd17b4 or Ehhadh

1363. 4, 8, 12-Trimethyltridecanoyl Coenzyme A:Propanoyl Coenzyme A C2-4, 8, 12-Trimethyltridecanoyltransferase
   coenzyme a + 3-oxopristanoyl coenzyme a -> propanoyl-coa + 4,8,12-Trimethyltridecanoyl-CoA  (peroxisome)
   Genes: LOC100754813 or Myo5b

1364. acyl-CoA oxidase (n-6,C16:2)
   o2 + cis,cis-palmito-7,10-dienoyl coenzyme a -> hydrogen peroxide + trans,cis,cis-2,7,10-hexadecatrienoyl-coa  (peroxisome)
   Genes: Acox1

1365. RE1517X
   flavin adenine dinucleotide oxidized + cis,cis-palmito-7,10-dienoyl coenzyme a <-> flavin adenine dinucleotide reduced + trans,cis,cis-2,7,10-hexadecatrienoyl-coa  (peroxisome)
   Genes: Acox1 or Acox3

1366. 3-hydroxyacyl-CoA dehydratase (n-6,C16:2)
   h2o + trans,cis,cis-2,7,10-hexadecatrienoyl-coa <-> (3S)-3-Hydroxy-cis,cis-palmito-7,10-dienoyl-CoA  (peroxisome)
   Genes: Hsd17b4 or Ehhadh

1367. 3-hydroxyacyl-CoA dehydrogenase (n-6,C16:2)
   nicotinamide adenine dinucleotide + (3S)-3-Hydroxy-cis,cis-palmito-7,10-dienoyl-CoA -> proton + nicotinamide adenine dinucleotide - reduced + 3-oxo-(7Z,10Z)-hexadecadienoyl-CoA  (peroxisome)
   Genes: Hsd17b4 or Ehhadh

1368. acetyl-CoA C-acyltransferase (n-6,C16:2)
   coenzyme a + 3-oxo-(7Z,10Z)-hexadecadienoyl-CoA -> acetyl-coa + cis,cis-myristo-5,8-dienoyl coenzyme a  (peroxisome)
   Genes: LOC100754813 or LOC100753943

1369. acyl-CoA oxidase (n-6,C18:2)
   o2 + linoleic coenzyme a -> hydrogen peroxide + trans,cis,cis-2,9,12-octadecatrienoyl coenzyme a  (peroxisome)
   Genes: Acox1

1370. RE1516X
   flavin adenine dinucleotide oxidized + linoleic coenzyme a <-> flavin adenine dinucleotide reduced + trans,cis,cis-2,9,12-octadecatrienoyl coenzyme a  (peroxisome)
   Genes: Acox1 or Acox3

1371. 3-hydroxyacyl-CoA dehydratase (n-6,C18:2)
   h2o + trans,cis,cis-2,9,12-octadecatrienoyl coenzyme a <-> (3S)-3-Hydroxylinoleoyl-CoA  (peroxisome)
   Genes: Hsd17b4 or Ehhadh

1372. 3-hydroxyacyl-CoA dehydrogenase (n-6,C18:2)
   nicotinamide adenine dinucleotide + (3S)-3-Hydroxylinoleoyl-CoA -> proton + nicotinamide adenine dinucleotide - reduced + 3-oxolinoleoyl-coa; 3-oxo-(9z,12z)-9,12-octadecadienoyl coa  (peroxisome)
   Genes: Hsd17b4 or Ehhadh

1373. acetyl-CoA C-acyltransferase (n-6,C18:2)
   coenzyme a + 3-oxolinoleoyl-coa; 3-oxo-(9z,12z)-9,12-octadecadienoyl coa -> acetyl-coa + cis,cis-palmito-7,10-dienoyl coenzyme a  (peroxisome)
   Genes: LOC100754813 or LOC100753943

1374. acyl-CoA oxidase (n-6,C18:3)
   o2 + gamma-linolenoyl-coa -> hydrogen peroxide + (2Z,6Z,9Z,12Z)-octadecatetraenoyl-CoA  (peroxisome)
   Genes: Acox1

1375. acyl-CoA oxidase (n-6,C20:3)
   o2 + dihomo-gamma-linolenyl coenzyme a -> hydrogen peroxide + (2E,8Z,11Z,14Z)-icosatetraenoyl-CoA(4-)  (peroxisome)
   Genes: Acox1

1376. 3-hydroxyacyl-CoA dehydratase (n-6,C20:3)
   h2o + (2E,8Z,11Z,14Z)-icosatetraenoyl-CoA(4-) <-> 3(s)-hydroxy-dihomo-gama-linolenoyl coenzyme a  (peroxisome)
   Genes: Ehhadh

1377. 3-hydroxyacyl-CoA dehydrogenase (n-6,C20:3)
   nicotinamide adenine dinucleotide + 3(s)-hydroxy-dihomo-gama-linolenoyl coenzyme a -> proton + nicotinamide adenine dinucleotide - reduced + 3-oxo-dihomo-gama-linolenoyl-coa  (peroxisome)
   Genes: Hsd17b4 or Ehhadh

1378. acetyl-CoA C-acyltransferase (n-6,C20:3)
   coenzyme a + 3-oxo-dihomo-gama-linolenoyl-coa -> acetyl-coa + gamma-linolenoyl-coa  (peroxisome)
   Genes: LOC100754813 or LOC100753943 or Scp2

1379. peroxisomal acyl-CoA thioesterase (C18:31)
   h2o + gamma-linolenoyl-coa -> proton + coenzyme a + gamma-linolenate  (peroxisome)
   Genes: Them5 or LOC100773433

1380. fatty-acid--CoA ligase (n-C18:31)
   coenzyme a + atp c10h12n5o13p3 + gamma-linolenate -> diphosphate + amp c10h12n5o7p + gamma-linolenoyl-coa  (peroxisome)
   Genes: Acsl1 or Acsl3 or Acsl4 or Acsl5 or Acsl6 or Acsbg1 or Acsbg2 or LOC100773414

1381. Acyl Coenzyme A Oxidase
   o2 + gamma-linolenoyl-coa -> hydrogen peroxide + 2e,6z,9z,12z-octadecatetraenoyl coenzyme a  (peroxisome)
   Genes: Acox3 or Acox1

1382. peroxisomal acyl-CoA thioesterase (C18:13)
   h2o + linoleic coenzyme a -> proton + coenzyme a + Linoleic Acid  (peroxisome)
   Genes: Them5 or LOC100773433

1383. fatty-acid--CoA ligase (n-C18:21)
   coenzyme a + atp c10h12n5o13p3 + Linoleic Acid -> diphosphate + amp c10h12n5o7p + linoleic coenzyme a  (peroxisome)
   Genes: Acsl1 or Acsl3 or Acsl4 or Acsl5 or Acsl6 or Acsbg1 or Acsbg2 or LOC100773414

1384. peroxisomal acyl-CoA thioesterase (C18:32)
   h2o + (9Z,12Z,15Z-Octadecatrienoyl) coenzyme A -> proton + coenzyme a + alpha-linolenate  (peroxisome)
   Genes: Them5 or LOC100773433

1385. fatty-acid--CoA ligase (n-C18:32)
   coenzyme a + atp c10h12n5o13p3 + alpha-linolenate -> diphosphate + amp c10h12n5o7p + (9Z,12Z,15Z-Octadecatrienoyl) coenzyme A  (peroxisome)
   Genes: Acsl1 or Acsl3 or Acsl4 or Acsl5 or Acsl6 or Acsbg1 or Acsbg2 or LOC100773414

1386. peroxisomal acyl-CoA thioesterase (C20:31)
   h2o + dihomo-gamma-linolenyl coenzyme a -> proton + coenzyme a + dihomo-gamma-linolenic acid (n-6)  (peroxisome)
   Genes: Them5 or LOC100773433

1387. fatty-acid--CoA ligase (n-C20:3)
   coenzyme a + atp c10h12n5o13p3 + dihomo-gamma-linolenic acid (n-6) -> diphosphate + amp c10h12n5o7p + dihomo-gamma-linolenyl coenzyme a  (peroxisome)
   Genes: Acsl1 or Acsl3 or Acsl4 or Acsl5 or Acsl6 or Acsbg2 or LOC100773414

1388. alpha-Methylacyl-CoA racemase (pristanoyl-CoA)
   pristanoyl-coa; 2,6,10,14-tetramethylpentadecanoyl-coa <-> (2s)-pristanoyl coenzyme a  (peroxisome)
   Genes: LOC100758278

1389. Alpha-Methylacyl Coenzyme A Racemase
   (2s)-pristanoyl coenzyme a <-> (2r)-pristanoyl coenzyme a  (peroxisome)
   Genes: LOC100758278

1390. Alpha-Methylacyl Coenzyme A Racemase
   (2r)-pristanoyl coenzyme a <-> pristanoyl-coa; 2,6,10,14-tetramethylpentadecanoyl-coa  (peroxisome)
   Genes: LOC100758278

1391. acyl-CoA oxidase (pristanoyl-CoA)
   o2 + (2s)-pristanoyl coenzyme a -> hydrogen peroxide + trans-2,3-dehydropristanoyl coenzyme a  (peroxisome)
   Genes: Acox3 or Acox1

1392. electron transfer flavoprotein
   flavin adenine dinucleotide reduced + electron transfer flavoprotein oxidized -> flavin adenine dinucleotide oxidized + electron transfer flavoprotein reduced  (mitochondrion)
   Genes: Etfa and Etfb

1393. Electron transfer flavoprotein-ubiquinone oxidoreductase
   ubiquinone-10 + electron transfer flavoprotein reduced -> ubiquinol-10 + electron transfer flavoprotein oxidized  (mitochondrion)
   Genes: Etfdh

1394. fatty-acid--CoA ligase (hexadecenoate)
   atp c10h12n5o13p3 + coenzyme a + hexadecenoate (n-c16:1) <-> amp c10h12n5o7p + diphosphate + hexadec-2-enoyl-CoA  (cytosol)
   Genes: Acsl1 or Acsl3 or Acsbg1 or Acsl4 or Acsl6 or LOC100772169 or Acsbg2 or Acsl5 or LOC100773414 or Slc27a3

1395. acyl-CoA thioesterase (C16:1)
   h2o + hexadec-2-enoyl-CoA -> proton + coenzyme a + hexadecenoate (n-c16:1)  (cytosol)
   Genes: Acot7 or Acot11 or Acot13 or LOC100773433

1396. EC:6.2.1.3
   atp c10h12n5o13p3 + coenzyme a + hexadecenoate (n-c16:1) -> amp c10h12n5o7p + diphosphate + trans-hexadec-2-enoyl-coa  (cytosol)
   Genes: Acsl4 or Acsl3 or Acsbg2 or Slc27a2 or Acsl1 or Acsl6 or Acsl5

1397. fatty-acid--CoA ligase, EC 6.2.1.3
   atp c10h12n5o13p3 + coenzyme a + Linoleic Acid -> amp c10h12n5o7p + diphosphate + linoleic coenzyme a  (cytosol)
   Genes: Acsl1 or Acsl3 or Acsbg1 or Acsl4 or Acsl6 or LOC100772169 or Acsbg2 or Acsl5 or LOC100773414 or Slc27a3

1398. acyl-CoA thioesterase (C18:13)
   h2o + linoleic coenzyme a -> proton + coenzyme a + Linoleic Acid  (cytosol)
   Genes: Acot7 or Acot11 or Acot13 or LOC100773433

1399. Linoleoyl Coenzyme A, Ferrocytochrome B5:Oxygen Oxidoreductase (6, 7 Cis-Dehydrogenating)
   proton + o2 + nicotinamide adenine dinucleotide phosphate - reduced + linoleic coenzyme a -> 2 h2o + nicotinamide adenine dinucleotide phosphate + gamma-linolenoyl-coa  (cytosol)
   Genes: Fads2 or Fads1 or Fads3

1400. acyl-CoA thioesterase (C18:31)
   h2o + gamma-linolenoyl-coa -> proton + coenzyme a + gamma-linolenic acid  (cytosol)
   Genes: Acot7 or Acot11 or Acot13 or LOC100773433

1401. fatty-acid--CoA ligase
   atp c10h12n5o13p3 + coenzyme a + gamma-linolenic acid -> amp c10h12n5o7p + diphosphate + gamma-linolenoyl-coa  (cytosol)
   Genes: Acsl1 or Acsl3 or Acsbg1 or Acsl4 or Acsl6 or LOC100772169 or Acsbg2 or Acsl5 or LOC100773414 or Slc27a3

1402. fatty-acid--CoA ligase
   atp c10h12n5o13p3 + coenzyme a + dihomo-gamma-linolenic acid (n-6) -> amp c10h12n5o7p + diphosphate + dihomo-gamma-linolenyl coenzyme a  (cytosol)
   Genes: Acsl1 or Acsl3 or Acsl4 or Acsl5 or Acsl6 or Acsbg2 or LOC100773414

1403. acyl-CoA thioesterase (C20:31)
   h2o + dihomo-gamma-linolenyl coenzyme a -> proton + coenzyme a + dihomo-gamma-linolenic acid (n-6)  (cytosol)
   Genes: Acot7 or Acot11 or Acot13 or LOC100773433

1404. HMR 2380
   proton + o2 + nicotinamide adenine dinucleotide phosphate - reduced + dihomo-gamma-linolenyl coenzyme a -> 2 h2o + nicotinamide adenine dinucleotide phosphate + c20:4-coa  (cytosol)
   Genes: Fads2 or Fads1 or Fads3

1405. acyl-CoA thioesterase (C20:4)
   h2o + c20:4-coa -> proton + coenzyme a + arachidonic acid  (cytosol)
   Genes: Acot7 or Acot11 or Acot13 or LOC100773433

1406. fatty-acid--CoA ligase, EC 6.2.1.15
   atp c10h12n5o13p3 + coenzyme a + arachidonic acid -> amp c10h12n5o7p + diphosphate + c20:4-coa  (cytosol)
   Genes: Acsl1 or Acsl5 or Acsl6

1407. fatty-acid--CoA ligase
   atp c10h12n5o13p3 + coenzyme a + docosa-4,7,10,13,16-pentaenoic acid (n-6) -> amp c10h12n5o7p + diphosphate + docosa-4,7,10,13,16-pentaenoyl coenzyme a  (cytosol)
   Genes: Acsl1 or Acsl3 or Slc27a2 or Slc27a2 or Acsl4 or Acsl6 or LOC100772169 or Acsbg2 or Acsl5 or LOC100773414

1408. Palmitoyl Coenzyme A Hydrolase
   h2o + docosa-4,7,10,13,16-pentaenoyl coenzyme a -> proton + coenzyme a + docosa-4,7,10,13,16-pentaenoic acid (n-6)  (cytosol)
   Genes: LOC100753222 or LOC100753824 or Acot7 or Baat or LOC100756541 or Them5 or Them4 or LOC100772859 or LOC100773433 or LOC118238884

1409. fatty-acid--CoA ligase
   atp c10h12n5o13p3 + coenzyme a + cervonic acid, c22:6 n-3 -> amp c10h12n5o7p + diphosphate + cervonyl coenzyme a  (cytosol)
   Genes: Acsl3 or Acsl1

1410. acyl-coenzyme A thioesterase (n-C22:6CoA)
   h2o + cervonyl coenzyme a -> proton + coenzyme a + cervonic acid, c22:6 n-3  (cytosol)
   Genes: Acot7 or Acot11 or Acot13 or LOC100773433

1411. fatty-acid--CoA ligase
   atp c10h12n5o13p3 + coenzyme a + tetracosatetraenoic acid n-6 -> amp c10h12n5o7p + diphosphate + tetracosatetraenoyl coenzyme a  (cytosol)
   Genes: Slc27a1 or Slc27a2 or Slc27a3 or Slc27a4 or Slc27a5 or Slc27a6

1412. Palmitoyl Coenzyme A Hydrolase
   h2o + tetracosatetraenoyl coenzyme a -> proton + coenzyme a + tetracosatetraenoic acid n-6  (cytosol)
   Genes: LOC100753222 or LOC100753824 or Acot7 or Baat or LOC100756541 or Them5 or Them4 or LOC100772859 or LOC100773433 or LOC118238884

1413. fatty-acid--CoA ligase
   atp c10h12n5o13p3 + coenzyme a + tetracosapentaenoic acid, n-6 -> amp c10h12n5o7p + diphosphate + tetracosapentaenoyl coenzyme a, n-6  (cytosol)
   Genes: Slc27a1 or Slc27a2 or Slc27a3 or Slc27a4 or Slc27a5 or Slc27a6

1414. Palmitoyl Coenzyme A Hydrolase
   h2o + tetracosapentaenoyl coenzyme a, n-6 -> proton + coenzyme a + tetracosapentaenoic acid, n-6  (cytosol)
   Genes: LOC100753222 or LOC100753824 or Acot7 or Baat or LOC100756541 or Them5 or Them4 or LOC100772859 or LOC100773433 or LOC118238884

1415. fatty-acid--CoA ligase
   atp c10h12n5o13p3 + coenzyme a + tetracosapentaenoic acid, n-3 -> amp c10h12n5o7p + diphosphate + tetracosapentaenoyl coenzyme a, n-3  (cytosol)
   Genes: Slc27a1 or Slc27a2 or Slc27a3 or Slc27a4 or Slc27a5 or Slc27a6

1416. Palmitoyl Coenzyme A Hydrolase
   h2o + tetracosapentaenoyl coenzyme a, n-3 -> proton + coenzyme a + tetracosapentaenoic acid, n-3  (cytosol)
   Genes: LOC100753222 or LOC100753824 or Acot7 or Baat or LOC100756541 or Them5 or Them4 or LOC100772859 or LOC100773433 or LOC118238884

1417. fatty-acid--CoA ligase
   atp c10h12n5o13p3 + coenzyme a + tetracosahexaenoic acid, n-3 -> amp c10h12n5o7p + diphosphate + tetracosahexaenoyl coenzyme a  (cytosol)
   Genes: Slc27a1 or Slc27a2 or Slc27a3 or Slc27a4 or Slc27a5 or Slc27a6

1418. Palmitoyl Coenzyme A Hydrolase
   h2o + tetracosahexaenoyl coenzyme a -> proton + coenzyme a + tetracosahexaenoic acid, n-3  (cytosol)
   Genes: LOC100753222 or LOC100753824 or Acot7 or Baat or LOC100756541 or Them5 or Them4 or LOC100772859 or LOC100773433 or LOC118238884

1419. Long-Chain-Fatty-Acid Coenzyme A Ligase
   atp c10h12n5o13p3 + coenzyme a + 10z-heptadecenoic acid <-> amp c10h12n5o7p + diphosphate + 10z-heptadecenoyl coenzyme a  (cytosol)
   Genes: Acsl4 or Acsbg1 or Acsl3 or Acsbg2 or Slc27a2 or Acsl1 or Acsl6 or Acsl5

1420. Palmitoyl Coenzyme A Hydrolase
   h2o + 10z-heptadecenoyl coenzyme a -> proton + coenzyme a + 10z-heptadecenoic acid  (cytosol)
   Genes: LOC100753222 or LOC100753824 or Acot7 or Baat or LOC100756541 or Them5 or Them4 or LOC100772859 or LOC100773433 or LOC118238884

1421. Long-Chain-Fatty-Acid Coenzyme A Ligase
   atp c10h12n5o13p3 + coenzyme a + 9z-heptadecenoic acid <-> amp c10h12n5o7p + diphosphate + 9z-heptadecenoyl coenzyme a  (cytosol)
   Genes: Acsl4 or Acsbg1 or Acsl3 or Acsbg2 or Slc27a2 or Acsl1 or Acsl6 or Acsl5

1422. Palmitoyl Coenzyme A Hydrolase
   h2o + 9z-heptadecenoyl coenzyme a -> proton + coenzyme a + 9z-heptadecenoic acid  (cytosol)
   Genes: LOC100753222 or LOC100753824 or Acot7 or Baat or LOC100756541 or Them5 or Them4 or LOC100772859 or LOC100773433 or LOC118238884

1423. Long-Chain-Fatty-Acid Coenzyme A Ligase
   atp c10h12n5o13p3 + coenzyme a + tricosanoic acid <-> amp c10h12n5o7p + diphosphate + tricosanoyl coenzyme a  (cytosol)
   Genes: Acsl4 or Acsbg1 or Acsl3 or Acsbg2 or Slc27a2 or Acsl1 or Acsl6 or Acsl5

1424. Palmitoyl Coenzyme A Hydrolase
   h2o + tricosanoyl coenzyme a -> proton + coenzyme a + tricosanoic acid  (cytosol)
   Genes: LOC100753222 or LOC100753824 or Acot7 or Baat or LOC100756541 or Them5 or Them4 or LOC100772859 or LOC100773433 or LOC118238884

1425. Long-Chain-Fatty-Acid Coenzyme A Ligase
   atp c10h12n5o13p3 + coenzyme a + 11z,14z-eicosadienoic acid <-> amp c10h12n5o7p + diphosphate + cis,cis-11,14-eicosadienoyl-coa  (cytosol)
   Genes: Acsl4 or Acsbg1 or Acsl3 or Acsbg2 or Slc27a2 or Acsl1 or Acsl6 or Acsl5

1426. Palmitoyl Coenzyme A Hydrolase
   h2o + cis,cis-11,14-eicosadienoyl-coa -> proton + coenzyme a + 11z,14z-eicosadienoic acid  (cytosol)
   Genes: LOC100753222 or LOC100753824 or Acot7 or Baat or LOC100756541 or Them5 or Them4 or LOC100772859 or LOC100773433 or LOC118238884